pyridoxal 5'-phosphate biosynthesis I in an organism or community that the file does not name
Subsystem of GCA_900106755.1 (dienerlab/2026_strain_course), a genome-scale metabolic model of an organism or community that the file does not name. It holds 13 reactions and 8 genes.

1. Pyridoxamine-5'-phosphate:oxygen oxidoreductase (deaminating) (rxn00208_c0), EC 1.4.3.5
   H2O + O2 + Pyridoxamine phosphate → H2O2 + NH3 + Pyridoxal phosphate  (cytosol)
   Genes: FNNN01000015_1_29

2. pyridoxine 5'-phosphate oxidase (anaerboic (rxn09071_c0), EC 1.4.3.5
   NAD + Pyridoxine phosphate ⇌ H+ + NADH + Pyridoxal phosphate  (cytosol)
   Genes: FNNN01000015_1_29

3. Pyridoxamine:oxygen oxidoreductase (deaminating) (rxn01251_c0), EC 1.4.3.5
   H2O + O2 + PM → H2O2 + NH3 + Pyridoxal  (cytosol)
   Genes: FNNN01000015_1_29

4. Pyridoxine:oxygen oxidoreductase (deaminating) (rxn01252_c0), EC 1.4.3.5
   O2 + Pyridoxol → H2O2 + Pyridoxal  (cytosol)
   Genes: FNNN01000015_1_29

5. D-erythrose 4-phosphate:NAD+ oxidoreductase (rxn01331_c0), EC 1.2.1.72
   H2O + NAD + D-Erythrose4-phosphate ⇌ 2 H+ + NADH + 4-Phosphoerythronate  (cytosol)
   Genes: FNNN01000028_1_60

6. 4-phospho-D-erythronate:NAD+ 2-oxidoreductase (rxn02939_c0), EC 1.1.1.290
   NAD + 4-Phosphoerythronate ⇌ H+ + NADH + 2-Oxo-3-hydroxy-4-phosphobutanoate  (cytosol)
   Genes: FNNN01000016_1_14

7. O-Phospho-4-hydroxy-L-threonine:2-oxoglutarate aminotransferase (rxn03445_c0), EC 2.6.1.52
   2-Oxoglutarate + 4-(Phosphonooxy)-threonine ⇌ L-Glutamate + 2-Oxo-3-hydroxy-4-phosphobutanoate  (cytosol)
   Genes: FNNN01000003_1_108

8. 3-Phosphoserine:2-oxoglutarate aminotransferase (rxn02914_c0), EC 2.6.1.52
   2-Oxoglutarate + phosphoserine ⇌ L-Glutamate + 3-Phosphonooxypyruvate  (cytosol)
   Genes: FNNN01000003_1_108

9. 1-Deoxy-D-xylulose-5-phosphate pyruvate-lyase (carboxylating) (rxn03909_c0), EC 2.2.1.7
   Pyruvate + H+ + Glyceraldehyde3-phosphate → CO2 + 1-deoxy-D-xylulose5-phosphate  (cytosol)
   Genes: FNNN01000001_1_112 or FNNN01000013_1_79

10. pyridoxine 5'-phosphate synthase (rxn04070_c0), EC 2.6.99.2
   1-deoxy-D-xylulose5-phosphate + 3-Amino-2-oxopropyl phosphate → H+ + 2 H2O + Phosphate + Pyridoxine phosphate  (cytosol)
   Genes: FNNN01000001_1_270

11. Pyridoxine 5-phosphate:oxygen oxidoreductase (deaminating) (rxn00209_c0), EC 1.4.3.5
   O2 + Pyridoxine phosphate → H2O2 + Pyridoxal phosphate  (cytosol)
   Genes: FNNN01000015_1_29

12. NAD-dependent threonine 4-phosphate dehydrogenase (rxn03951_c0), EC 1.1.1.262
   NAD + 4-(Phosphonooxy)-threonine ⇌ H+ + NADH + 2-Amino-3-oxo-4-phosphonooxybutyrate  (cytosol)
   Genes: FNNN01000014_1_93

13. 4-(phosphonooxy)threonine:NAD oxidoreductase (rxn11663_c0), EC 1.1.1.262
   NAD + 4-(Phosphonooxy)-threonine → CO2 + NADH + 3-Amino-2-oxopropyl phosphate  (cytosol)
   Genes: FNNN01000014_1_93

Genes: FNNN01000015_1_29, FNNN01000028_1_60, FNNN01000003_1_108, FNNN01000016_1_14, FNNN01000001_1_112, FNNN01000013_1_79, FNNN01000014_1_93, FNNN01000001_1_270